UDP-N-acetyl-D-galactosamine biosynthesis III in Nostoc punctiforme
Subsystem of Nostoc-punctiforme (paromita98/RECONSTRUCTION-OF-GENOME-SCALE-METABOLIC-MODEL), a genome-scale metabolic model of Nostoc punctiforme. It holds 6 reactions and 2 genes.

1. D-glucose-6-phosphate aldose-ketose-isomerase, EC 5.3.1.9
   D-glucose-6-phosphate ⇌ D-fructose-6-phosphate  (cytosol)
   Genes: NC_010628_1_4940007_4941527

2. L-glutamine:D-fructose-6-phosphate isomerase (deaminating), EC 2.6.1.16, 5.3.1.19
   L-Glutamine + D-fructose-6-phosphate ⇌ L-Glutamate + D-Glucosamine phosphate  (cytosol)
   Genes: NC_010628_1_6452531_6454408

3. L-glutamine:D-fructose-6-phosphate isomerase (deaminating), EC 2.6.1.16, 5.3.1.19
   L-Glutamine + 6-O-phosphonato-beta-D-fructofuranose ⇌ L-Glutamate + D-Glucosamine phosphate  (cytosol)
   Genes: NC_010628_1_6452531_6454408

4. beta-D-Glucose 6-phosphate ketol-isomerase, EC 5.3.1.9
   beta-D-Glucose 6-phosphate ⇌ D-fructose-6-phosphate  (cytosol)
   Genes: NC_010628_1_4940007_4941527

5. alpha-D-Glucose 6-phosphate ketol-isomerase, EC 5.3.1.9
   D-glucose-6-phosphate ⇌ beta-D-Glucose 6-phosphate  (cytosol)
   Genes: NC_010628_1_4940007_4941527

6. alpha-D-Glucose 6-phosphate ketol-isomerase, EC 5.3.1.9
   6-O-phosphonato-alpha-D-glucopyranose ⇌ 6-O-phosphonato-beta-D-fructofuranose  (cytosol)
   Genes: NC_010628_1_4940007_4941527

Genes: NC_010628_1_6452531_6454408, NC_010628_1_4940007_4941527